Cardiolipin Biosynthesis CL(i-12:0/i-17:0/a-25:0/i-16:0) (SMP0052778, PW053686)

Organism: Homo sapiens
Category: Disease

Description:
Cardiolipin (CL) is an important component of the inner mitochondrial membrane where it constitutes about 20% of the total lipid composition. It is essential for the optimal function of numerous enzymes that are involved in mitochondrial energy metabolism. (Wikipedia) Cardiolipin biosynthesis occurs mainly in the mitochondria, but there also exists an alternative synthesis route for CDP-diacylglycerol that takes place in the endoplasmic reticulum. This second route may supplement this pathway. All membrane-localized enzymes are coloured dark green in the image. First, dihydroxyacetone phosphate (or glycerone phosphate) from glycolysis is used by the cytosolic enzyme glycerol-3-phosphate dehydrogenase [NAD(+)] to synthesize sn-glycerol 3-phosphate. Second, the mitochondrial outer membrane enzyme glycerol-3-phosphate acyltransferase esterifies an acyl-group to the sn-1 position of sn-glycerol 3-phosphate to form 1-acyl-sn-glycerol 3-phosphate (lysophosphatidic acid or LPA). Third, the enzyme 1-acyl-sn-glycerol-3-phosphate acyltransferase converts LPA into phosphatidic acid (PA or 1,2-diacyl-sn-glycerol 3-phosphate) by esterifying an acyl-group to the sn-2 position of the glycerol backbone. PA is then transferred to the inner mitochondrial membrane to continue cardiolipin synthesis. Fourth, magnesium-dependent phosphatidate cytidylyltransferase catalyzes the conversion of PA into CDP-diacylglycerol. Fifth, CDP-diacylglycerol--glycerol-3-phosphate 3-phosphatidyltransferase synthesizes phosphatidylglycerophosphate (PGP). Sixth, phosphatidylglycerophosphatase and protein-tyrosine phosphatase dephosphorylates PGP to form phosphatidylglycerol (PG). Last, cardiolipin synthase catalyzes the synthesis of cardiolipin by transferring a phosphatidyl group from a second CDP-diacylglycerol to PG. It requires a divalent metal cation cofactor. Newly synthesized cardiolipins undergo remodeling, a process carried out by the enzyme tafazzin. A mutated tafazzin gene disrupts this post-synthetic remodeling and causes Barth syndrome (BTHS), an X-linked human disease (PMID: 16973164). BTHS patients seem to lack acyl specificity and consequently, many potential cardiolipin species can exist (PMID: 16226238).

Steps:
1. NADH + Dihydroxyacetone phosphate + Hydrogen Ion => NAD + Glycerol 3-phosphate; enzyme: Glycerol-3-phosphate dehydrogenase [NAD(+)], cytoplasmic (GPD1)
2. Isododecanoyl-CoA + Glycerol 3-phosphate => Coenzyme A + LPA(i-12:0/0:0); enzyme: Glycerol-3-phosphate acyltransferase 1, mitochondrial (GPAM)
3. LPA(i-12:0/0:0) + Isoheptadecanoyl-CoA => Coenzyme A + PA(i-12:0/i-17:0); enzyme: 1-acyl-sn-glycerol-3-phosphate acyltransferase epsilon (AGPAT5)
4. Cytidine triphosphate + PA(i-12:0/i-17:0) => CDP-DG(i-12:0/i-17:0) + Pyrophosphate; enzyme: Phosphatidate cytidylyltransferase 2 (CDS2); EC 2.7.7.41
5. CDP-DG(i-12:0/i-17:0) + Glycerol 3-phosphate => Cytidine monophosphate + PGP(i-12:0/i-17:0); enzyme: CDP-diacylglycerol--glycerol-3-phosphate 3-phosphatidyltransferase, mitochondrial (PGS1); EC 2.7.8.5
6. PGP(i-12:0/i-17:0) + Water => PG(i-12:0/i-17:0) + Phosphate; enzyme: Phosphatidylglycerophosphatase and protein-tyrosine phosphatase 1 (PTPMT1)
7. CDP-DG(a-25:0/i-16:0) + PG(i-12:0/i-17:0) => Cytidine monophosphate + CL(i-12:0/i-17:0/a-25:0/i-16:0); enzyme: Cardiolipin synthase (CRLS1)

Linked pathways:
Glycolysis via Dihydroxyacetone phosphate

Proteins:
Phosphatidate cytidylyltransferase 2 (CDS2, O95674); Cardiolipin synthase (CRLS1, Q9UJA2); CDP-diacylglycerol--glycerol-3-phosphate 3-phosphatidyltransferase, mitochondrial (PGS1, Q32NB8); Glycerol-3-phosphate acyltransferase 1, mitochondrial (GPAM, Q9HCL2); Glycerol-3-phosphate dehydrogenase [NAD(+)], cytoplasmic (GPD1, P21695); Phosphatidylglycerophosphatase and protein-tyrosine phosphatase 1 (PTPMT1, Q8WUK0); 1-acyl-sn-glycerol-3-phosphate acyltransferase epsilon (AGPAT5, Q9NUQ2)

Metabolites:
CDP-DG(a-25:0/i-16:0); CDP-DG(i-12:0/i-17:0); CL(i-12:0/i-17:0/a-25:0/i-16:0); Coenzyme A; Cytidine monophosphate; Cytidine triphosphate; Dihydroxyacetone phosphate; Glycerol 3-phosphate; Hydrogen Ion; Isododecanoyl-CoA; Isoheptadecanoyl-CoA; LPA(i-12:0/0:0); NAD; NADH; PA(i-12:0/i-17:0); PG(i-12:0/i-17:0); PGP(i-12:0/i-17:0); Phosphate; Pyrophosphate; Water

References:
PMID 16678169, PMID 21173190, PMID 22409430, PMID 18238778, PMID 16460752, PMID 24549054, PMID 7772607, PMID 14702039, PMID 17974005